One subsystem of AGORA 1.03 Desulfovibrio desulfuricans subsp. desulfuricans DSM 642, a genome-scale metabolic model of Desulfovibrio desulfuricans subsp. desulfuricans DSM 642: 8 reactions and 8 genes.

1. D-Fructose 1-Phosphate D-Glyceraldehyde-3-Phosphate-Lyase, EC 4.1.2.13
   D-Fructose 1-phosphate <=> Dihydroxyacetone phosphate + D-Glyceraldehyde  (cytosol)
   Genes: g.207114.CDS.1261

2. Triokinase, EC 2.7.1.28
   ATP + D-Glyceraldehyde => ADP + Glyceraldehyde 3-phosphate + H+  (cytosol)
   Genes: g.207114.CDS.2282

3. Mannose-1-Phosphate Guanylyltransferase (GDP), EC 2.7.7.22
   GDP + H+ + D-Mannose 1-phosphate => GDP-alpha-D-mannose(2-) + phosphate  (cytosol)
   Genes: g.207114.CDS.517 or g.207114.CDS.517

4. GDP-D-Mannose Dehydratase, EC 4.2.1.47
   GDP-alpha-D-mannose(2-) => GDP-4-dehydro-6-deoxy-alpha-D-mannose(2-) + H2O  (cytosol)
   Genes: g.207114.CDS.634

5. GDP-L-Fucose Synthase, EC 1.1.1.271
   GDP-4-dehydro-6-deoxy-alpha-D-mannose(2-) + H+ + NADPH => GDP-L-fucose(2-) + NADP+  (cytosol)
   Genes: g.207114.CDS.265

6. 6-Phosphofructo-2-Kinase, EC 2.7.1.105
   ATP + D-Fructose 6-phosphate => ADP + beta-D-fructofuranose 2,6-bisphosphate(4-) + H+  (cytosol)
   Genes: g.207114.CDS.567

7. Phosphomannomutase, EC 5.4.2.8
   D-Mannose 1-phosphate <=> D-Mannose 6-phosphate  (cytosol)
   Genes: g.207114.CDS.841

8. xylose isomerase, EC 5.3.1.5
   D-glucose <=> D-Fructose  (cytosol)
   Genes: g.207114.CDS.1705

Genes: g.207114.CDS.1261, g.207114.CDS.265, g.207114.CDS.634, g.207114.CDS.517, g.207114.CDS.567, g.207114.CDS.841, g.207114.CDS.2282, g.207114.CDS.1705

Subsystem: Fructose and mannose metabolism